One subsystem of R_gnavus (DriesClose/Validation-PaRMMoSaHN), a genome-scale metabolic model of an organism or community that the file does not name: 5 reactions and 1 gene.

1. acyl-CoA oxidase (octadecanoyl-CoA), peroxisomal, EC 1.3.3.6
   H+ + O2 + strcoa => H2O2 + (2E)-Octadecenoyl-CoA  (cytosol)
   Genes: BPNJPA_01080

2. acyl-CoA oxidase (hexadecanoyl-CoA), peroxisomal, EC 1.3.3.6
   O2 + Palmitoyl-CoA => H2O2 + (2E)-Hexadecenoyl-CoA  (cytosol)
   Genes: BPNJPA_01080

3. acyl-CoA oxidase, EC 1.3.3.6
   O2 + Myristoyl-CoA => H2O2 + (2E)-Tetradecenoyl-CoA  (cytosol)
   Genes: BPNJPA_01080

4. acyl-CoA oxidase (dodecanoyl-CoA), peroxisomal, EC 1.3.3.6
   O2 + Lauroyl-CoA => H2O2 + (2E)-Dodecenoyl-CoA  (cytosol)
   Genes: BPNJPA_01080

5. acyl-CoA oxidase (decanoyl-CoA), peroxisomal, EC 1.3.3.6
   O2 + Decanoyl-CoA => H2O2 + (2E)-Decenoyl-CoA  (cytosol)
   Genes: BPNJPA_01080

Subsystem: methyl ketone biosynthesis (engineered)